Stickland Reaction in an organism or community that the file does not name
Subsystem of SRR9220388.asm1 (Gibbons-Lab/2021_microbiome_course_data), a genome-scale metabolic model of an organism or community that the file does not name. It holds 3 reactions and 2 genes.
The model file names no subsystems; reactions are grouped by the subsystem or pathway that their identifiers have in BiGG, VMH, KEGG or MetaCyc, so a group may be only a fragment of its pathway.

1. Branched-chain-amino-acid transaminase (ILETA2)
   (S)-3-Methyl-2-oxopentanoate + L-Glutamate <=> 2-Oxoglutarate + L-Isoleucine  (cytosol)
   Genes: k141_1797_6

2. D-alanine transaminase (ALATA_D), EC 2.6.1.21
   2-Oxoglutarate + D-Alanine <=> D-Glutamate + Pyruvate  (cytosol)
   Genes: k141_1797_6 or k141_786_98

3. OIVD2E
   (S)-3-Methyl-2-oxopentanoate + CoA + 4 H+ + NAD+ => CO2 + 2-methylbutanoyl-CoA + NADH  (cytosol)

Genes: k141_1797_6, k141_786_98